One subsystem of CG (cumbof/muODE), a genome-scale metabolic model of an organism or community that the file does not name: 3 reactions and 1 gene.

reaction | equation | compartment | EC | gene rule | PMID
3-oxoadipate:NAD+ oxidoreductase | H+ + NADH + Maleylacetate => NAD + 3-Oxoadipate | cytosol | 1.3.1.32 | CP102272_1_873 | -
3-oxoadipate:NADP+ oxidoreductase | H+ + NADPH + Maleylacetate => NADP + 3-Oxoadipate | cytosol | 1.3.1.32 | CP102272_1_873 | -
maleylacetate reductase | H+ + NADH + 5-Methylmaleylacetate => NAD + 2-Methyl-3-oxoadipate | cytosol | 1.3.1.32 | CP102272_1_873 | -

Subsystem: 3,5-dichlorocatechol degradation